One subsystem of Lactobacillus rhamnosus strain Lrh16 (Tjmoutinho/Lactobacillus), a genome-scale metabolic model of Lacticaseibacillus rhamnosus: 3 reactions and 6 genes.
The model file names no subsystems; reactions are grouped by the subsystem or pathway that their identifiers have in BiGG, VMH, KEGG or MetaCyc, so a group may be only a fragment of its pathway.

1. ATP:acetate phosphotransferase, EC 2.7.2.1, 2.7.2.15
   ATP + Acetate ⇌ ADP + Acetylphosphate  (cytosol)
   Genes: 47715_._166_._peg_._1275 or 47715_._166_._peg_._2745

2. acetyl-CoA:phosphate acetyltransferase, EC 2.3.1.8
   Phosphate + Acetyl-CoA ⇌ CoA + Acetylphosphate  (cytosol)
   Genes: 47715_._166_._peg_._667

3. L-arginine:taurine amidinotransferase, EC 2.1.4.1
   L-Arginine + Taurine ⇌ Ornithine + Taurocyamine  (cytosol)
   Genes: 47715_._166_._peg_._138 or 47715_._166_._peg_._163 or 47715_._166_._peg_._338

Genes: 47715_._166_._peg_._1275, 47715_._166_._peg_._2745, 47715_._166_._peg_._138, 47715_._166_._peg_._163, 47715_._166_._peg_._338, 47715_._166_._peg_._667

Subsystem: Taurine and hypotaurine metabolism